Reactions with no subsystem in Limosilactobacillus reuteri CF48-3A
Subsystem of Lactobacillus_reuteri_CF48_3A_ (opencobra/cobratoolbox), a genome-scale metabolic model of Limosilactobacillus reuteri CF48-3A. It holds 1 reaction.

reaction | equation | compartment | EC | gene rule | PMID
biomass525 | 34.7965 H2O + 0.0078094 NAD+ + 0.0078094 acyl carrier protein + 0.0078094 CoA + 0.0078094 NADP+ + 40.1701 ATP + 0.2091 GTP + 0.25601 L-glutamate(1-) + 0.25601 L-glutamine + 0.011747 dTTP + 0.12988 CTP + 0.011747 dATP + 0.011747 dCTP + 0.011747 dGTP + 0.23468 L-aspartate(1-) + 0.0078094 FAD + 0.50006 L-alanine + 0.5958 Glycine + 0.092623 L-histidine + 0.43866 L-leucine + 0.24665 L-threonine + 0.0078094 S-Adenosyl-L-methionine + 0.08898 L-cysteine + 0.28827 L-argininium(1+) + 0.23468 L-asparagine + 0.0078094 calcium(2+) + 0.0078094 potassium + 0.14027 UTP + 0.2097 L-serine + 0.0078094 Co2+ + 0.0078094 Cu2+ + 0.33355 L-lysinium(1+) + 0.0078094 Fe2+ + 0.0078094 Fe3+ + 0.14934 L-methionine + 0.18056 L-phenylalanine + 0.21543 L-proline + 0.13425 L-tyrosine + 0.28255 L-isoleucine + 0.0078094 magnesium + 0.0078094 Mn2+ + 0.0078094 Pyridoxal 5'-phosphate + 0.092476 Undecaprenyl diphosphate + 0.092476 Peptidoglycan polymer (n subunits) + 0.0078094 Riboflavin + 0.0078094 sulfate + 0.055157 L-tryptophan + 0.4116 L-valine + 0.0078094 Zinc + DNA replication + Protein biosynthesis + 0.0078094 Chloride + RNA transcription -> 40 H+ + 39.9922 phosphate + 0.6024 Diphosphate + 40 ADP + 0.0078094 apoprotein + Produced biomass + 0.092476 Peptidoglycan polymer (n-1 subunits) | cytosol | - | - | -